Biosynthesis of nucleotide sugars - Desulfosarcina sp. BuS5
KEGG pathway desb01250
Organism: Desulfosarcina sp. BuS5 (Prokaryotes > Bacteria > Thermodesulfobacteriota > Desulfosarcina)
Projected from a reference pathway through KEGG orthologs, so not all of it need apply to this organism.
Class: Pathway map

## dTDP-L-Rha biosynthesis, Glc-1P => dTDP-L-Rha (module M00793, complete in this genome)
Step 1: D-Glucose 1-phosphate => dTDP-glucose. dTTP + D-Glucose 1-phosphate <=> Diphosphate + dTDP-glucose (R02328, EC 2.7.7.24). Catalysed by glucose-1-phosphate thymidylyltransferase: BuS5_02088.
Step 2: dTDP-glucose => dTDP-4-oxo-6-deoxy-D-glucose. dTDP-glucose <=> dTDP-4-oxo-6-deoxy-D-glucose + H2O (R06513, EC 4.2.1.46). Catalysed by dTDP-glucose 4,6-dehydratase: BuS5_02087.
Step 3: dTDP-4-oxo-6-deoxy-D-glucose <=> dTDP-4-dehydro-beta-L-rhamnose (R06514, EC 5.1.3.13). Catalysed by dTDP-4-dehydrorhamnose 3,5-epimerase: BuS5_02089.
Step 4: dTDP-4-dehydro-beta-L-rhamnose => dTDP-L-rhamnose. dTDP-L-rhamnose + NADP+ <=> dTDP-4-dehydro-beta-L-rhamnose + NADPH + H+ (R02777, EC 1.1.1.133). Catalysed by dTDP-4-dehydrorhamnose reductase: BuS5_02086.

## UDP-GalNAcA biosynthesis, UDP-GlcNAc => UDP-GalNAcA (module M01036, complete in this genome)
Step 1: UDP-N-acetyl-alpha-D-glucosamine => UDP-N-acetyl-2-amino-2-deoxy-D-glucuronate. UDP-N-acetyl-alpha-D-glucosamine + 2 NAD+ + H2O <=> UDP-N-acetyl-2-amino-2-deoxy-D-glucuronate + 2 NADH + 2 H+ (R00421, EC 1.1.1.136). Catalysed by UDP-N-acetyl-D-glucosamine/UDP-N-acetyl-D-galactosamine dehydrogenase: BuS5_00504.
Step 2: UDP-N-acetyl-2-amino-2-deoxy-D-glucuronate <=> UDP-N-acetyl-D-galactosaminuronic acid (R08706, EC 5.1.3.45). Catalysed by UDP-N-acetylglucosamine/UDP-N-acetyl-alpha-D-glucosaminouronate 4-epimerase: BuS5_00006.
Step 3: From the substrate of step 1: UDP-N-acetyl-alpha-D-glucosamine <=> UDP-N-acetyl-D-galactosamine (R00418, EC 5.1.3.7). Catalysed by UDP-N-acetylglucosamine/UDP-N-acetyl-alpha-D-glucosaminouronate 4-epimerase: BuS5_00006.
Step 4: UDP-N-acetyl-D-galactosamine => UDP-N-acetyl-D-galactosaminuronic acid. UDP-N-acetyl-D-galactosamine + 2 NAD+ + H2O <=> UDP-N-acetyl-D-galactosaminuronic acid + 2 NADH + 2 H+ (R06894, EC 1.1.1.-). Catalysed by UDP-N-acetyl-D-glucosamine/UDP-N-acetyl-D-galactosamine dehydrogenase: BuS5_00504.

## GDP-L-Fuc biosynthesis, GDP-Man => GDP-L-Fuc (module M01016, complete in this genome)
Step 1: GDP-mannose => GDP-4-dehydro-6-deoxy-D-mannose. GDP-mannose <=> GDP-4-dehydro-6-deoxy-D-mannose + H2O (R00888, EC 4.2.1.47). Catalysed by GDPmannose 4,6-dehydratase: BuS5_01171, BuS5_03705.
Step 2: GDP-4-dehydro-6-deoxy-D-mannose => GDP-L-fucose. GDP-L-fucose + NADP+ <=> GDP-4-dehydro-6-deoxy-D-mannose + NADPH + H+ (R05692, EC 1.1.1.271). Catalysed by GDP-L-fucose synthase: BuS5_01172.

## ADP-LDmanHep biosynthesis, sedoheptulose-7P => ADP-LDmanHep (module M00064, partly present)
Step 1: Sedoheptulose 7-phosphate <=> D-glycero-beta-D-manno-Heptose 7-phosphate (R05645, EC 5.3.1.28). Catalysed by D-sedoheptulose 7-phosphate isomerase: BuS5_03440.
Step 2: D-glycero-beta-D-manno-Heptose 7-phosphate => D-glycero-beta-D-manno-Heptose 1,7-bisphosphate. ATP + D-glycero-beta-D-manno-Heptose 7-phosphate <=> ADP + D-glycero-beta-D-manno-Heptose 1,7-bisphosphate (R05646, EC 2.7.1.167). Catalysed by D-beta-D-heptose 7-phosphate kinase / D-beta-D-heptose 1-phosphate adenosyltransferase: BuS5_01421.
Step 3: D-glycero-beta-D-manno-Heptose 1,7-bisphosphate => D-glycero-beta-D-manno-Heptose 1-phosphate. D-glycero-beta-D-manno-Heptose 1,7-bisphosphate + H2O <=> D-glycero-beta-D-manno-Heptose 1-phosphate + Orthophosphate (R05647, EC 3.1.3.82). Catalysed by D-glycero-D-manno-heptose 1,7-bisphosphate phosphatase: BuS5_02706.
Step 4: D-glycero-beta-D-manno-Heptose 1-phosphate => ADP-D-glycero-beta-D-manno-heptose. ATP + D-glycero-beta-D-manno-Heptose 1-phosphate <=> Diphosphate + ADP-D-glycero-beta-D-manno-heptose (R05644, EC 2.7.7.70). Catalysed by D-beta-D-heptose 7-phosphate kinase / D-beta-D-heptose 1-phosphate adenosyltransferase: BuS5_01421; D-glycero-beta-D-manno-heptose 1-phosphate adenylyltransferase: BuS5_02501.
Step 5: ADP-D-glycero-beta-D-manno-heptose => ADP-L-glycero-beta-D-manno-heptose. Reaction R05176. No gene is listed for this step.

## CMP-KDO biosynthesis, ribulose-5P => CMP-KDO (module M00063, partly present)
Step 1: D-Ribulose 5-phosphate => D-Arabinose 5-phosphate. D-Arabinose 5-phosphate <=> D-Ribulose 5-phosphate (R01530, EC 5.3.1.13). Catalysed by arabinose-5-phosphate isomerase: BuS5_03662.
Step 2: D-Arabinose 5-phosphate => 3-Deoxy-D-manno-octulosonate 8-phosphate. 3-Deoxy-D-manno-octulosonate 8-phosphate + Orthophosphate <=> Phosphoenolpyruvate + D-Arabinose 5-phosphate + H2O (R03254, EC 2.5.1.55). Catalysed by 2-dehydro-3-deoxyphosphooctonate aldolase (KDO 8-P synthase): BuS5_02640.
Step 3: 3-Deoxy-D-manno-octulosonate 8-phosphate => 3-Deoxy-D-manno-octulosonate. 3-Deoxy-D-manno-octulosonate 8-phosphate + H2O <=> 3-Deoxy-D-manno-octulosonate + Orthophosphate (R03350, EC 3.1.3.45). Catalysed by 3-deoxy-D-manno-octulosonate 8-phosphate phosphatase (KDO 8-P phosphatase): BuS5_02641.
Step 4: 3-Deoxy-D-manno-octulosonate => CMP-3-deoxy-D-manno-octulosonate. Reaction R03351. No gene is listed for this step.

## UDP-GlcNAc biosynthesis, prokaryotes, Fru-6P => UDP-GlcNAc (module M00909, partly present)
Step 1: D-Fructose 6-phosphate => D-Glucosamine 6-phosphate. Reaction R00768. No gene is listed for this step.
Step 2: D-Glucosamine 6-phosphate => alpha-D-Glucosamine 1-phosphate. alpha-D-Glucosamine 1-phosphate <=> D-Glucosamine 6-phosphate (R02060, EC 5.4.2.10). Catalysed by phosphoglucosamine mutase: BuS5_02523.
Step 3: alpha-D-Glucosamine 1-phosphate => N-Acetyl-alpha-D-glucosamine 1-phosphate. Acetyl-CoA + alpha-D-Glucosamine 1-phosphate <=> CoA + N-Acetyl-alpha-D-glucosamine 1-phosphate (R05332, EC 2.3.1.157). Catalysed by bifunctional UDP-N-acetylglucosamine pyrophosphorylase / glucosamine-1-phosphate N-acetyltransferase: BuS5_02052.
Step 4: N-Acetyl-alpha-D-glucosamine 1-phosphate => UDP-N-acetyl-alpha-D-glucosamine. UTP + N-Acetyl-alpha-D-glucosamine 1-phosphate <=> Diphosphate + UDP-N-acetyl-alpha-D-glucosamine (R00416, EC 2.7.7.23). Catalysed by bifunctional UDP-N-acetylglucosamine pyrophosphorylase / glucosamine-1-phosphate N-acetyltransferase: BuS5_02052; UDP-N-acetylglucosamine pyrophosphorylase: BuS5_02875.

## GDP-DDmanHep biosynthesis, sedoheptulose-7P => GDP-DDmanHep (module M01028, partly present)
Step 1: Sedoheptulose 7-phosphate <=> D-glycero-alpha-D-manno-Heptose 7-phosphate (R09769, EC 5.3.1.28). Catalysed by D-sedoheptulose 7-phosphate isomerase: BuS5_03440.
Step 2: D-glycero-alpha-D-manno-Heptose 7-phosphate => D-glycero-alpha-D-manno-Heptose 1,7-bisphosphate. D-glycero-alpha-D-manno-Heptose 7-phosphate + ATP <=> D-glycero-alpha-D-manno-Heptose 1,7-bisphosphate + ADP (R09770, EC 2.7.1.168). Catalysed by D-glycero-alpha-D-manno-heptose-7-phosphate kinase: BuS5_01844.
Step 3: D-glycero-alpha-D-manno-Heptose 1,7-bisphosphate => D-glycero-alpha-D-manno-Heptose 1-phosphate. D-glycero-alpha-D-manno-Heptose 1,7-bisphosphate + H2O <=> D-glycero-alpha-D-manno-Heptose 1-phosphate + Orthophosphate (R09771, EC 3.1.3.83). Catalysed by D-glycero-D-manno-heptose 1,7-bisphosphate phosphatase: BuS5_02706.
Step 4: D-glycero-alpha-D-manno-Heptose 1-phosphate => GDP-D-glycero-alpha-D-manno-heptose. Reaction R09772. No gene is listed for this step.

## Further reactions
* UDP-glucuronate => UDP-D-xylose. UDP-glucuronate <=> UDP-D-xylose + CO2 (R01384, EC 4.1.1.35). Catalysed by UDP-glucuronate decarboxylase: BuS5_03717.
* 2,4-Diacetamido-2,4,6-trideoxy-D-mannopyranose => N,N'-Diacetyllegionaminate. 2,4-Diacetamido-2,4,6-trideoxy-D-mannopyranose + Phosphoenolpyruvate + H2O <=> N,N'-Diacetyllegionaminate + Orthophosphate (R10304, EC 2.5.1.101). Catalysed by N,N'-diacetyllegionaminate synthase: BuS5_02382.
* UDP-glucuronate <=> UDP-D-galacturonate (R01385, EC 5.1.3.6). Catalysed by UDP-glucuronate 4-epimerase: BuS5_00012.
* UDP-glucose <=> UDP-alpha-D-galactose (R00291, EC 5.1.3.2). Catalysed by UDP-glucose 4-epimerase: BuS5_00308.
* alpha-D-Glucose 6-phosphate <=> D-Fructose 6-phosphate (R13199, EC 5.3.1.9). Catalysed by glucose-6-phosphate isomerase: BuS5_01982.

## Modules complete in this genome
* dTDP-L-Rha biosynthesis, Glc-1P => dTDP-L-Rha (M00793)
* GDP-L-Fuc biosynthesis, GDP-Man => GDP-L-Fuc (M01016)
* UDP-GalNAcA biosynthesis, UDP-GlcNAc => UDP-GalNAcA (M01036)
